One subsystem of ecModel (SysBioChalmers/EnzymeConstrained_humanModels), a genome-scale metabolic model of Homo sapiens: 442 reactions and 3 genes (part 2 of 2).

reaction | equation | compartment | EC | gene rule | PMID
(reversible) (No2) | 0.0057438 prot_Q8TCG5 [extracellular] + pmet_HMR_2742_REV [cytosol] -> CoA [cytosol] + linoleic-carnitine [cytosol] | several | - | CPT1C | -
(reversible) (No3) | 0.0057438 prot_Q92523 [extracellular] + pmet_HMR_2742_REV [cytosol] -> CoA [cytosol] + linoleic-carnitine [cytosol] | several | - | CPT1B | -
(No2) | 0.0057438 prot_Q8TCG5 [extracellular] + pmet_HMR_2711 [cytosol] -> L-carnitine [cytosol] + linolenoyl-CoA [cytosol] | several | - | CPT1C | -
(No3) | 0.0057438 prot_Q92523 [extracellular] + pmet_HMR_2711 [cytosol] -> L-carnitine [cytosol] + linolenoyl-CoA [cytosol] | several | - | CPT1B | -
(reversible) (No2) | 0.0057438 prot_Q8TCG5 [extracellular] + pmet_HMR_2711_REV [cytosol] -> CoA [cytosol] + octadecatrienoylcarnitine [cytosol] | several | - | CPT1C | -
(reversible) (No3) | 0.0057438 prot_Q92523 [extracellular] + pmet_HMR_2711_REV [cytosol] -> CoA [cytosol] + octadecatrienoylcarnitine [cytosol] | several | - | CPT1B | -
(No2) | 0.0057438 prot_Q8TCG5 [extracellular] + pmet_HMR_2702 [cytosol] -> docosanoyl-CoA [cytosol] + L-carnitine [cytosol] | several | - | CPT1C | -
(No3) | 0.0057438 prot_Q92523 [extracellular] + pmet_HMR_2702 [cytosol] -> docosanoyl-CoA [cytosol] + L-carnitine [cytosol] | several | - | CPT1B | -
(reversible) (No2) | 0.0057438 prot_Q8TCG5 [extracellular] + pmet_HMR_2702_REV [cytosol] -> CoA [cytosol] + docosanoylcarnitine [cytosol] | several | - | CPT1C | -
(reversible) (No3) | 0.0057438 prot_Q92523 [extracellular] + pmet_HMR_2702_REV [cytosol] -> CoA [cytosol] + docosanoylcarnitine [cytosol] | several | - | CPT1B | -
(No2) | 0.0057438 prot_Q8TCG5 [extracellular] + pmet_HMR_2699 [cytosol] -> heneicosanoyl-CoA [cytosol] + L-carnitine [cytosol] | several | - | CPT1C | -
(No3) | 0.0057438 prot_Q92523 [extracellular] + pmet_HMR_2699 [cytosol] -> heneicosanoyl-CoA [cytosol] + L-carnitine [cytosol] | several | - | CPT1B | -
(reversible) (No2) | 0.0057438 prot_Q8TCG5 [extracellular] + pmet_HMR_2699_REV [cytosol] -> CoA [cytosol] + heneicosanoylcarnitine [cytosol] | several | - | CPT1C | -
(reversible) (No3) | 0.0057438 prot_Q92523 [extracellular] + pmet_HMR_2699_REV [cytosol] -> CoA [cytosol] + heneicosanoylcarnitine [cytosol] | several | - | CPT1B | -
(No2) | 0.0057438 prot_Q8TCG5 [extracellular] + pmet_HMR_2678 [cytosol] -> eicosanoyl-CoA [cytosol] + L-carnitine [cytosol] | several | - | CPT1C | -
(No3) | 0.0057438 prot_Q92523 [extracellular] + pmet_HMR_2678 [cytosol] -> eicosanoyl-CoA [cytosol] + L-carnitine [cytosol] | several | - | CPT1B | -
(reversible) (No2) | 0.0057438 prot_Q8TCG5 [extracellular] + pmet_HMR_2678_REV [cytosol] -> CoA [cytosol] + eicosanoylcarnitine [cytosol] | several | - | CPT1C | -
(reversible) (No3) | 0.0057438 prot_Q92523 [extracellular] + pmet_HMR_2678_REV [cytosol] -> CoA [cytosol] + eicosanoylcarnitine [cytosol] | several | - | CPT1B | -
(No2) | 0.0057438 prot_Q8TCG5 [extracellular] + pmet_HMR_2675 [cytosol] -> L-carnitine [cytosol] + nonadecanoyl-CoA [cytosol] | several | - | CPT1C | -
(No3) | 0.0057438 prot_Q92523 [extracellular] + pmet_HMR_2675 [cytosol] -> L-carnitine [cytosol] + nonadecanoyl-CoA [cytosol] | several | - | CPT1B | -
(reversible) (No2) | 0.0057438 prot_Q8TCG5 [extracellular] + pmet_HMR_2675_REV [cytosol] -> CoA [cytosol] + nonadecanoylcarnitine [cytosol] | several | - | CPT1C | -
(reversible) (No3) | 0.0057438 prot_Q92523 [extracellular] + pmet_HMR_2675_REV [cytosol] -> CoA [cytosol] + nonadecanoylcarnitine [cytosol] | several | - | CPT1B | -
(No2) | 0.0057438 prot_Q8TCG5 [extracellular] + pmet_HMR_2663 [cytosol] -> L-carnitine [cytosol] + oleoyl-CoA [cytosol] | several | - | CPT1C | -
(No3) | 0.0057438 prot_Q92523 [extracellular] + pmet_HMR_2663 [cytosol] -> L-carnitine [cytosol] + oleoyl-CoA [cytosol] | several | - | CPT1B | -
(reversible) (No2) | 0.0057438 prot_Q8TCG5 [extracellular] + pmet_HMR_2663_REV [cytosol] -> CoA [cytosol] + L-oleoylcarnitine [cytosol] | several | - | CPT1C | -
(reversible) (No3) | 0.0057438 prot_Q92523 [extracellular] + pmet_HMR_2663_REV [cytosol] -> CoA [cytosol] + L-oleoylcarnitine [cytosol] | several | - | CPT1B | -
(No2) | 0.0057438 prot_Q8TCG5 [extracellular] + pmet_HMR_2660 [cytosol] -> cis-vaccenoyl-CoA [cytosol] + L-carnitine [cytosol] | several | - | CPT1C | -
(No3) | 0.0057438 prot_Q92523 [extracellular] + pmet_HMR_2660 [cytosol] -> cis-vaccenoyl-CoA [cytosol] + L-carnitine [cytosol] | several | - | CPT1B | -
(reversible) (No2) | 0.0057438 prot_Q8TCG5 [extracellular] + pmet_HMR_2660_REV [cytosol] -> CoA [cytosol] + octadecenoylcarnitine(7) [cytosol] | several | - | CPT1C | -
(reversible) (No3) | 0.0057438 prot_Q92523 [extracellular] + pmet_HMR_2660_REV [cytosol] -> CoA [cytosol] + octadecenoylcarnitine(7) [cytosol] | several | - | CPT1B | -
(No2) | 0.0057438 prot_Q8TCG5 [extracellular] + pmet_HMR_2654 [cytosol] -> L-carnitine [cytosol] + stearoyl-CoA [cytosol] | several | - | CPT1C | -
(No3) | 0.0057438 prot_Q92523 [extracellular] + pmet_HMR_2654 [cytosol] -> L-carnitine [cytosol] + stearoyl-CoA [cytosol] | several | - | CPT1B | -
(reversible) (No2) | 0.0057438 prot_Q8TCG5 [extracellular] + pmet_HMR_2654_REV [cytosol] -> CoA [cytosol] + stearoylcarnitine [cytosol] | several | - | CPT1C | -
(reversible) (No3) | 0.0057438 prot_Q92523 [extracellular] + pmet_HMR_2654_REV [cytosol] -> CoA [cytosol] + stearoylcarnitine [cytosol] | several | - | CPT1B | -
(No2) | 0.0057438 prot_Q8TCG5 [extracellular] + pmet_HMR_2642 [cytosol] -> heptadecanoyl-CoA [cytosol] + L-carnitine [cytosol] | several | - | CPT1C | -
(No3) | 0.0057438 prot_Q92523 [extracellular] + pmet_HMR_2642 [cytosol] -> heptadecanoyl-CoA [cytosol] + L-carnitine [cytosol] | several | - | CPT1B | -
(reversible) (No2) | 0.0057438 prot_Q8TCG5 [extracellular] + pmet_HMR_2642_REV [cytosol] -> CoA [cytosol] + heptadecanoylcarnitine [cytosol] | several | - | CPT1C | -
(reversible) (No3) | 0.0057438 prot_Q92523 [extracellular] + pmet_HMR_2642_REV [cytosol] -> CoA [cytosol] + heptadecanoylcarnitine [cytosol] | several | - | CPT1B | -
(No2) | 0.0057438 prot_Q8TCG5 [extracellular] + pmet_HMR_2636 [cytosol] -> L-carnitine [cytosol] + palmitoleoyl-CoA [cytosol] | several | - | CPT1C | -
(No3) | 0.0057438 prot_Q92523 [extracellular] + pmet_HMR_2636 [cytosol] -> L-carnitine [cytosol] + palmitoleoyl-CoA [cytosol] | several | - | CPT1B | -
(reversible) (No2) | 0.0057438 prot_Q8TCG5 [extracellular] + pmet_HMR_2636_REV [cytosol] -> CoA [cytosol] + palmitoleoyl-carnitine [cytosol] | several | - | CPT1C | -
(reversible) (No3) | 0.0057438 prot_Q92523 [extracellular] + pmet_HMR_2636_REV [cytosol] -> CoA [cytosol] + palmitoleoyl-carnitine [cytosol] | several | - | CPT1B | -
(No2) | 0.0057438 prot_Q8TCG5 [extracellular] + pmet_HMR_2626 [cytosol] -> L-carnitine [cytosol] + palmitoyl-CoA [cytosol] | several | - | CPT1C | -
(No3) | 0.0057438 prot_Q92523 [extracellular] + pmet_HMR_2626 [cytosol] -> L-carnitine [cytosol] + palmitoyl-CoA [cytosol] | several | - | CPT1B | -
(reversible) (No2) | 0.0057438 prot_Q8TCG5 [extracellular] + pmet_HMR_2626_REV [cytosol] -> CoA [cytosol] + L-palmitoylcarnitine [cytosol] | several | - | CPT1C | -
(reversible) (No3) | 0.0057438 prot_Q92523 [extracellular] + pmet_HMR_2626_REV [cytosol] -> CoA [cytosol] + L-palmitoylcarnitine [cytosol] | several | - | CPT1B | -
(No2) | 0.0057438 prot_Q8TCG5 [extracellular] + pmet_HMR_2623 [cytosol] -> L-carnitine [cytosol] + pentadecanoyl-CoA [cytosol] | several | - | CPT1C | -
(No3) | 0.0057438 prot_Q92523 [extracellular] + pmet_HMR_2623 [cytosol] -> L-carnitine [cytosol] + pentadecanoyl-CoA [cytosol] | several | - | CPT1B | -
(reversible) (No2) | 0.0057438 prot_Q8TCG5 [extracellular] + pmet_HMR_2623_REV [cytosol] -> CoA [cytosol] + pentadecanoylcarnitine [cytosol] | several | - | CPT1C | -
(reversible) (No3) | 0.0057438 prot_Q92523 [extracellular] + pmet_HMR_2623_REV [cytosol] -> CoA [cytosol] + pentadecanoylcarnitine [cytosol] | several | - | CPT1B | -
(No2) | 0.0057438 prot_Q8TCG5 [extracellular] + pmet_HMR_2608 [cytosol] -> L-carnitine [cytosol] + myristoyl-CoA [cytosol] | several | - | CPT1C | -
(No3) | 0.0057438 prot_Q92523 [extracellular] + pmet_HMR_2608 [cytosol] -> L-carnitine [cytosol] + myristoyl-CoA [cytosol] | several | - | CPT1B | -
(reversible) (No2) | 0.0057438 prot_Q8TCG5 [extracellular] + pmet_HMR_2608_REV [cytosol] -> CoA [cytosol] + tetradecanoylcarnitine [cytosol] | several | - | CPT1C | -
(reversible) (No3) | 0.0057438 prot_Q92523 [extracellular] + pmet_HMR_2608_REV [cytosol] -> CoA [cytosol] + tetradecanoylcarnitine [cytosol] | several | - | CPT1B | -
(No2) | 0.0057438 prot_Q8TCG5 [extracellular] + pmet_HMR_2605 [cytosol] -> L-carnitine [cytosol] + tridecanoyl-CoA [cytosol] | several | - | CPT1C | -
(No3) | 0.0057438 prot_Q92523 [extracellular] + pmet_HMR_2605 [cytosol] -> L-carnitine [cytosol] + tridecanoyl-CoA [cytosol] | several | - | CPT1B | -
(reversible) (No2) | 0.0057438 prot_Q8TCG5 [extracellular] + pmet_HMR_2605_REV [cytosol] -> CoA [cytosol] + tridecanoylcarnitine [cytosol] | several | - | CPT1C | -
(reversible) (No3) | 0.0057438 prot_Q92523 [extracellular] + pmet_HMR_2605_REV [cytosol] -> CoA [cytosol] + tridecanoylcarnitine [cytosol] | several | - | CPT1B | -
(No2) | 0.0057438 prot_Q8TCG5 [extracellular] + pmet_HMR_2602 [cytosol] -> lauroyl-CoA [cytosol] + L-carnitine [cytosol] | several | - | CPT1C | -
(No3) | 0.0057438 prot_Q92523 [extracellular] + pmet_HMR_2602 [cytosol] -> lauroyl-CoA [cytosol] + L-carnitine [cytosol] | several | - | CPT1B | -
(reversible) (No2) | 0.0057438 prot_Q8TCG5 [extracellular] + pmet_HMR_2602_REV [cytosol] -> CoA [cytosol] + dodecanoylcarnitine [cytosol] | several | - | CPT1C | -
(reversible) (No3) | 0.0057438 prot_Q92523 [extracellular] + pmet_HMR_2602_REV [cytosol] -> CoA [cytosol] + dodecanoylcarnitine [cytosol] | several | - | CPT1B | -
(No2) | 0.0057438 prot_Q8TCG5 [extracellular] + pmet_HMR_2599 [cytosol] -> L-carnitine [cytosol] + malonyl-CoA [cytosol] | several | - | CPT1C | -
(No3) | 0.0057438 prot_Q92523 [extracellular] + pmet_HMR_2599 [cytosol] -> L-carnitine [cytosol] + malonyl-CoA [cytosol] | several | - | CPT1B | -
(reversible) (No2) | 0.0057438 prot_Q8TCG5 [extracellular] + pmet_HMR_2599_REV [cytosol] -> CoA [cytosol] + malonyl-carnitin [cytosol] | several | - | CPT1C | -
(reversible) (No3) | 0.0057438 prot_Q92523 [extracellular] + pmet_HMR_2599_REV [cytosol] -> CoA [cytosol] + malonyl-carnitin [cytosol] | several | - | CPT1B | -
(No2) | 0.0057438 prot_Q8TCG5 [extracellular] + pmet_HMR_2594 [cytosol] -> L-carnitine [cytosol] + propanoyl-CoA [cytosol] | several | - | CPT1C | -
(No3) | 0.0057438 prot_Q92523 [extracellular] + pmet_HMR_2594 [cytosol] -> L-carnitine [cytosol] + propanoyl-CoA [cytosol] | several | - | CPT1B | -
(reversible) (No2) | 0.0057438 prot_Q8TCG5 [extracellular] + pmet_HMR_2594_REV [cytosol] -> CoA [cytosol] + O-propanoylcarnitine [cytosol] | several | - | CPT1C | -
(reversible) (No3) | 0.0057438 prot_Q92523 [extracellular] + pmet_HMR_2594_REV [cytosol] -> CoA [cytosol] + O-propanoylcarnitine [cytosol] | several | - | CPT1B | -
(No2) | 0.0057438 prot_Q8TCG5 [extracellular] + pmet_HMR_2591 [cytosol] -> acetyl-CoA [cytosol] + L-carnitine [cytosol] | several | - | CPT1C | -
(No3) | 0.0057438 prot_Q92523 [extracellular] + pmet_HMR_2591 [cytosol] -> acetyl-CoA [cytosol] + L-carnitine [cytosol] | several | - | CPT1B | -
(reversible) (No2) | 0.0057438 prot_Q8TCG5 [extracellular] + pmet_HMR_2591_REV [cytosol] -> CoA [cytosol] + O-acetylcarnitine [cytosol] | several | - | CPT1C | -
(reversible) (No3) | 0.0057438 prot_Q92523 [extracellular] + pmet_HMR_2591_REV [cytosol] -> CoA [cytosol] + O-acetylcarnitine [cytosol] | several | - | CPT1B | -
(reversible) (No2) | 0.0057438 prot_Q8TCG5 [extracellular] + pmet_HMR_2877_REV [cytosol] -> 12,15,18,21-tetracosatetraenoyl-CoA [cytosol] + L-carnitine [cytosol] | several | - | CPT1C | -
(reversible) (No3) | 0.0057438 prot_Q92523 [extracellular] + pmet_HMR_2877_REV [cytosol] -> 12,15,18,21-tetracosatetraenoyl-CoA [cytosol] + L-carnitine [cytosol] | several | - | CPT1B | -
(No2) | 0.0057438 prot_Q8TCG5 [extracellular] + pmet_HMR_2877 [cytosol] -> 12,15,18,21-tetracosatetraenoylcarnitine [cytosol] + CoA [cytosol] | several | - | CPT1C | -
(No3) | 0.0057438 prot_Q92523 [extracellular] + pmet_HMR_2877 [cytosol] -> 12,15,18,21-tetracosatetraenoylcarnitine [cytosol] + CoA [cytosol] | several | - | CPT1B | -
(reversible) (No2) | 0.0057438 prot_Q8TCG5 [extracellular] + pmet_HMR_2774_REV [cytosol] -> 10,13,16-docosatrienoyl-CoA [cytosol] + L-carnitine [cytosol] | several | - | CPT1C | -
(reversible) (No3) | 0.0057438 prot_Q92523 [extracellular] + pmet_HMR_2774_REV [cytosol] -> 10,13,16-docosatrienoyl-CoA [cytosol] + L-carnitine [cytosol] | several | - | CPT1B | -
(No2) | 0.0057438 prot_Q8TCG5 [extracellular] + pmet_HMR_2774 [cytosol] -> 10,13,16-docosatrienoylcarnitine [cytosol] + CoA [cytosol] | several | - | CPT1C | -
(No3) | 0.0057438 prot_Q92523 [extracellular] + pmet_HMR_2774 [cytosol] -> 10,13,16-docosatrienoylcarnitine [cytosol] + CoA [cytosol] | several | - | CPT1B | -
(reversible) (No2) | 0.0057438 prot_Q8TCG5 [extracellular] + pmet_HMR_2771_REV [cytosol] -> (13Z,16Z)-docosadienoyl-CoA [cytosol] + L-carnitine [cytosol] | several | - | CPT1C | -
(reversible) (No3) | 0.0057438 prot_Q92523 [extracellular] + pmet_HMR_2771_REV [cytosol] -> (13Z,16Z)-docosadienoyl-CoA [cytosol] + L-carnitine [cytosol] | several | - | CPT1B | -
(No2) | 0.0057438 prot_Q8TCG5 [extracellular] + pmet_HMR_2771 [cytosol] -> (13Z,16Z)-docosadienoylcarnitine [cytosol] + CoA [cytosol] + H+ [cytosol] | several | - | CPT1C | -
(No3) | 0.0057438 prot_Q92523 [extracellular] + pmet_HMR_2771 [cytosol] -> (13Z,16Z)-docosadienoylcarnitine [cytosol] + CoA [cytosol] + H+ [cytosol] | several | - | CPT1B | -
(reversible) (No2) | 0.0057438 prot_Q8TCG5 [extracellular] + pmet_HMR_2768_REV [cytosol] -> (11Z,14Z)-eicosadienoyl-CoA [cytosol] + L-carnitine [cytosol] | several | - | CPT1C | -
(reversible) (No3) | 0.0057438 prot_Q92523 [extracellular] + pmet_HMR_2768_REV [cytosol] -> (11Z,14Z)-eicosadienoyl-CoA [cytosol] + L-carnitine [cytosol] | several | - | CPT1B | -
(No2) | 0.0057438 prot_Q8TCG5 [extracellular] + pmet_HMR_2768 [cytosol] -> CoA [cytosol] + eicosadienoylcarnitine [cytosol] | several | - | CPT1C | -
(No3) | 0.0057438 prot_Q92523 [extracellular] + pmet_HMR_2768 [cytosol] -> CoA [cytosol] + eicosadienoylcarnitine [cytosol] | several | - | CPT1B | -
(reversible) (No2) | 0.0057438 prot_Q8TCG5 [extracellular] + pmet_HMR_2762_REV [cytosol] -> (4Z,7Z,10Z,13Z,16Z)-docosapentaenoyl-CoA [cytosol] + L-carnitine [cytosol] | several | - | CPT1C | -
(reversible) (No3) | 0.0057438 prot_Q92523 [extracellular] + pmet_HMR_2762_REV [cytosol] -> (4Z,7Z,10Z,13Z,16Z)-docosapentaenoyl-CoA [cytosol] + L-carnitine [cytosol] | several | - | CPT1B | -
(No2) | 0.0057438 prot_Q8TCG5 [extracellular] + pmet_HMR_2762 [cytosol] -> (4Z,7Z,10Z,13Z,16Z)-docosapentaenoylcarnitine [cytosol] + CoA [cytosol] | several | - | CPT1C | -
(No3) | 0.0057438 prot_Q92523 [extracellular] + pmet_HMR_2762 [cytosol] -> (4Z,7Z,10Z,13Z,16Z)-docosapentaenoylcarnitine [cytosol] + CoA [cytosol] | several | - | CPT1B | -
(reversible) (No2) | 0.0057438 prot_Q8TCG5 [extracellular] + pmet_HMR_2759_REV [cytosol] -> (7Z,10Z,13Z,16Z)-docosatetraenoyl-CoA [cytosol] + L-carnitine [cytosol] | several | - | CPT1C | -
(reversible) (No3) | 0.0057438 prot_Q92523 [extracellular] + pmet_HMR_2759_REV [cytosol] -> (7Z,10Z,13Z,16Z)-docosatetraenoyl-CoA [cytosol] + L-carnitine [cytosol] | several | - | CPT1B | -
(No2) | 0.0057438 prot_Q8TCG5 [extracellular] + pmet_HMR_2759 [cytosol] -> CoA [cytosol] + ocosatetraenoylcarnitine [cytosol] | several | - | CPT1C | -
(No3) | 0.0057438 prot_Q92523 [extracellular] + pmet_HMR_2759 [cytosol] -> CoA [cytosol] + ocosatetraenoylcarnitine [cytosol] | several | - | CPT1B | -
(reversible) (No2) | 0.0057438 prot_Q8TCG5 [extracellular] + pmet_HMR_2739_REV [cytosol] -> 10,13,16,19-docosatetraenoyl-CoA [cytosol] + L-carnitine [cytosol] | several | - | CPT1C | -
(reversible) (No3) | 0.0057438 prot_Q92523 [extracellular] + pmet_HMR_2739_REV [cytosol] -> 10,13,16,19-docosatetraenoyl-CoA [cytosol] + L-carnitine [cytosol] | several | - | CPT1B | -
(No2) | 0.0057438 prot_Q8TCG5 [extracellular] + pmet_HMR_2739 [cytosol] -> 10,13,16,19-docosatetraenoylcarnitine [cytosol] + CoA [cytosol] | several | - | CPT1C | -
(No3) | 0.0057438 prot_Q92523 [extracellular] + pmet_HMR_2739 [cytosol] -> 10,13,16,19-docosatetraenoylcarnitine [cytosol] + CoA [cytosol] | several | - | CPT1B | -
(reversible) (No2) | 0.0057438 prot_Q8TCG5 [extracellular] + pmet_HMR_2736_REV [cytosol] -> 13,16,19-docosatrienoyl-CoA [cytosol] + L-carnitine [cytosol] | several | - | CPT1C | -
(reversible) (No3) | 0.0057438 prot_Q92523 [extracellular] + pmet_HMR_2736_REV [cytosol] -> 13,16,19-docosatrienoyl-CoA [cytosol] + L-carnitine [cytosol] | several | - | CPT1B | -
(No2) | 0.0057438 prot_Q8TCG5 [extracellular] + pmet_HMR_2736 [cytosol] -> 13,16,19-docosatrienoylcarnitine [cytosol] + CoA [cytosol] | several | - | CPT1C | -
(No3) | 0.0057438 prot_Q92523 [extracellular] + pmet_HMR_2736 [cytosol] -> 13,16,19-docosatrienoylcarnitine [cytosol] + CoA [cytosol] | several | - | CPT1B | -
(reversible) (No2) | 0.0057438 prot_Q8TCG5 [extracellular] + pmet_HMR_2733_REV [cytosol] -> (11Z,14Z,17Z)-eicosatrienoyl-CoA [cytosol] + L-carnitine [cytosol] | several | - | CPT1C | -
(reversible) (No3) | 0.0057438 prot_Q92523 [extracellular] + pmet_HMR_2733_REV [cytosol] -> (11Z,14Z,17Z)-eicosatrienoyl-CoA [cytosol] + L-carnitine [cytosol] | several | - | CPT1B | -
(No2) | 0.0057438 prot_Q8TCG5 [extracellular] + pmet_HMR_2733 [cytosol] -> (11Z,14Z,17Z)-eicosatrienoylcarnitine [cytosol] + CoA [cytosol] | several | - | CPT1C | -
(No3) | 0.0057438 prot_Q92523 [extracellular] + pmet_HMR_2733 [cytosol] -> (11Z,14Z,17Z)-eicosatrienoylcarnitine [cytosol] + CoA [cytosol] | several | - | CPT1B | -
(reversible) (No2) | 0.0057438 prot_Q8TCG5 [extracellular] + pmet_HMR_2730_REV [cytosol] -> (4Z,7Z,10Z,13Z,16Z,19Z)-docosahexaenoyl-CoA [cytosol] + L-carnitine [cytosol] | several | - | CPT1C | -
(reversible) (No3) | 0.0057438 prot_Q92523 [extracellular] + pmet_HMR_2730_REV [cytosol] -> (4Z,7Z,10Z,13Z,16Z,19Z)-docosahexaenoyl-CoA [cytosol] + L-carnitine [cytosol] | several | - | CPT1B | -
(No2) | 0.0057438 prot_Q8TCG5 [extracellular] + pmet_HMR_2730 [cytosol] -> CoA [cytosol] + docosahexaenoylcarnitine [cytosol] | several | - | CPT1C | -
(No3) | 0.0057438 prot_Q92523 [extracellular] + pmet_HMR_2730 [cytosol] -> CoA [cytosol] + docosahexaenoylcarnitine [cytosol] | several | - | CPT1B | -
(reversible) (No2) | 0.0057438 prot_Q8TCG5 [extracellular] + pmet_HMR_2726_REV [cytosol] -> (7Z,10Z,13Z,16Z,19Z)-docosapentaenoyl-CoA [cytosol] + L-carnitine [cytosol] | several | - | CPT1C | -
(reversible) (No3) | 0.0057438 prot_Q92523 [extracellular] + pmet_HMR_2726_REV [cytosol] -> (7Z,10Z,13Z,16Z,19Z)-docosapentaenoyl-CoA [cytosol] + L-carnitine [cytosol] | several | - | CPT1B | -
(No2) | 0.0057438 prot_Q8TCG5 [extracellular] + pmet_HMR_2726 [cytosol] -> (7Z,10Z,13Z,16Z,19Z)-docosapentaenoylcarnitine [cytosol] + CoA [cytosol] | several | - | CPT1C | -
(No3) | 0.0057438 prot_Q92523 [extracellular] + pmet_HMR_2726 [cytosol] -> (7Z,10Z,13Z,16Z,19Z)-docosapentaenoylcarnitine [cytosol] + CoA [cytosol] | several | - | CPT1B | -
(reversible) (No2) | 0.0057438 prot_Q8TCG5 [extracellular] + pmet_HMR_2720_REV [cytosol] -> (5Z,8Z,11Z,14Z,17Z)-eicosapentaenoyl-CoA [cytosol] + L-carnitine [cytosol] | several | - | CPT1C | -
(reversible) (No3) | 0.0057438 prot_Q92523 [extracellular] + pmet_HMR_2720_REV [cytosol] -> (5Z,8Z,11Z,14Z,17Z)-eicosapentaenoyl-CoA [cytosol] + L-carnitine [cytosol] | several | - | CPT1B | -
(No2) | 0.0057438 prot_Q8TCG5 [extracellular] + pmet_HMR_2720 [cytosol] -> (5Z,8Z,11Z,14Z,17Z)-eicosapentaenoylcarnitine [cytosol] + CoA [cytosol] | several | - | CPT1C | -
(No3) | 0.0057438 prot_Q92523 [extracellular] + pmet_HMR_2720 [cytosol] -> (5Z,8Z,11Z,14Z,17Z)-eicosapentaenoylcarnitine [cytosol] + CoA [cytosol] | several | - | CPT1B | -
(reversible) (No2) | 0.0057438 prot_Q8TCG5 [extracellular] + pmet_HMR_2717_REV [cytosol] -> (8Z,11Z,14Z,17Z)-eicosatetraenoyl-CoA [cytosol] + L-carnitine [cytosol] | several | - | CPT1C | -
(reversible) (No3) | 0.0057438 prot_Q92523 [extracellular] + pmet_HMR_2717_REV [cytosol] -> (8Z,11Z,14Z,17Z)-eicosatetraenoyl-CoA [cytosol] + L-carnitine [cytosol] | several | - | CPT1B | -
(No2) | 0.0057438 prot_Q8TCG5 [extracellular] + pmet_HMR_2717 [cytosol] -> (8Z,11Z,14Z,17Z)-eicosatetraenoylcarnitine [cytosol] + CoA [cytosol] | several | - | CPT1C | -
(No3) | 0.0057438 prot_Q92523 [extracellular] + pmet_HMR_2717 [cytosol] -> (8Z,11Z,14Z,17Z)-eicosatetraenoylcarnitine [cytosol] + CoA [cytosol] | several | - | CPT1B | -
(reversible) (No2) | 0.0057438 prot_Q8TCG5 [extracellular] + pmet_HMR_2714_REV [cytosol] -> (6Z,9Z,12Z,15Z)-octadecatetraenoyl-CoA [cytosol] + L-carnitine [cytosol] | several | - | CPT1C | -
(reversible) (No3) | 0.0057438 prot_Q92523 [extracellular] + pmet_HMR_2714_REV [cytosol] -> (6Z,9Z,12Z,15Z)-octadecatetraenoyl-CoA [cytosol] + L-carnitine [cytosol] | several | - | CPT1B | -
(No2) | 0.0057438 prot_Q8TCG5 [extracellular] + pmet_HMR_2714 [cytosol] -> (6Z,9Z,12Z,15Z)-octadecatetraenoylcarnitine [cytosol] + CoA [cytosol] | several | - | CPT1C | -
(No3) | 0.0057438 prot_Q92523 [extracellular] + pmet_HMR_2714 [cytosol] -> (6Z,9Z,12Z,15Z)-octadecatetraenoylcarnitine [cytosol] + CoA [cytosol] | several | - | CPT1B | -
(reversible) (No2) | 0.0057438 prot_Q8TCG5 [extracellular] + pmet_HMR_2708_REV [cytosol] -> (11Z)-docosenoyl-CoA [cytosol] + L-carnitine [cytosol] | several | - | CPT1C | -
(reversible) (No3) | 0.0057438 prot_Q92523 [extracellular] + pmet_HMR_2708_REV [cytosol] -> (11Z)-docosenoyl-CoA [cytosol] + L-carnitine [cytosol] | several | - | CPT1B | -
(No2) | 0.0057438 prot_Q8TCG5 [extracellular] + pmet_HMR_2708 [cytosol] -> CoA [cytosol] + docosenoylcarnitine(11) [cytosol] | several | - | CPT1C | -
(No3) | 0.0057438 prot_Q92523 [extracellular] + pmet_HMR_2708 [cytosol] -> CoA [cytosol] + docosenoylcarnitine(11) [cytosol] | several | - | CPT1B | -
(reversible) (No2) | 0.0057438 prot_Q8TCG5 [extracellular] + pmet_HMR_2705_REV [cytosol] -> (13Z)-docosenoyl-CoA [cytosol] + L-carnitine [cytosol] | several | - | CPT1C | -
(reversible) (No3) | 0.0057438 prot_Q92523 [extracellular] + pmet_HMR_2705_REV [cytosol] -> (13Z)-docosenoyl-CoA [cytosol] + L-carnitine [cytosol] | several | - | CPT1B | -
(No2) | 0.0057438 prot_Q8TCG5 [extracellular] + pmet_HMR_2705 [cytosol] -> CoA [cytosol] + docosenoylcarnitine [cytosol] | several | - | CPT1C | -
(No3) | 0.0057438 prot_Q92523 [extracellular] + pmet_HMR_2705 [cytosol] -> CoA [cytosol] + docosenoylcarnitine [cytosol] | several | - | CPT1B | -
(reversible) (No2) | 0.0057438 prot_Q8TCG5 [extracellular] + pmet_HMR_2693_REV [cytosol] -> (5Z,8Z,11Z)-eicosatrienoyl-CoA [cytosol] + L-carnitine [cytosol] | several | - | CPT1C | -
(reversible) (No3) | 0.0057438 prot_Q92523 [extracellular] + pmet_HMR_2693_REV [cytosol] -> (5Z,8Z,11Z)-eicosatrienoyl-CoA [cytosol] + L-carnitine [cytosol] | several | - | CPT1B | -
(No2) | 0.0057438 prot_Q8TCG5 [extracellular] + pmet_HMR_2693 [cytosol] -> (5Z,8Z,11Z)-eicosatrienoylcarnitine [cytosol] + CoA [cytosol] | several | - | CPT1C | -
(No3) | 0.0057438 prot_Q92523 [extracellular] + pmet_HMR_2693 [cytosol] -> (5Z,8Z,11Z)-eicosatrienoylcarnitine [cytosol] + CoA [cytosol] | several | - | CPT1B | -
(reversible) (No2) | 0.0057438 prot_Q8TCG5 [extracellular] + pmet_HMR_2690_REV [cytosol] -> (8Z,11Z)-eicosadienoyl-CoA [cytosol] + L-carnitine [cytosol] | several | - | CPT1C | -
(reversible) (No3) | 0.0057438 prot_Q92523 [extracellular] + pmet_HMR_2690_REV [cytosol] -> (8Z,11Z)-eicosadienoyl-CoA [cytosol] + L-carnitine [cytosol] | several | - | CPT1B | -
(No2) | 0.0057438 prot_Q8TCG5 [extracellular] + pmet_HMR_2690 [cytosol] -> (8Z,11Z)-eicosadienoylcarnitine [cytosol] + CoA [cytosol] | several | - | CPT1C | -
(No3) | 0.0057438 prot_Q92523 [extracellular] + pmet_HMR_2690 [cytosol] -> (8Z,11Z)-eicosadienoylcarnitine [cytosol] + CoA [cytosol] | several | - | CPT1B | -
(reversible) (No2) | 0.0057438 prot_Q8TCG5 [extracellular] + pmet_HMR_2687_REV [cytosol] -> 9-eicosenoyl-CoA [cytosol] + L-carnitine [cytosol] | several | - | CPT1C | -
(reversible) (No3) | 0.0057438 prot_Q92523 [extracellular] + pmet_HMR_2687_REV [cytosol] -> 9-eicosenoyl-CoA [cytosol] + L-carnitine [cytosol] | several | - | CPT1B | -
(No2) | 0.0057438 prot_Q8TCG5 [extracellular] + pmet_HMR_2687 [cytosol] -> CoA [cytosol] + eicosenoylcarnitine(11) [cytosol] | several | - | CPT1C | -
(No3) | 0.0057438 prot_Q92523 [extracellular] + pmet_HMR_2687 [cytosol] -> CoA [cytosol] + eicosenoylcarnitine(11) [cytosol] | several | - | CPT1B | -
(reversible) (No2) | 0.0057438 prot_Q8TCG5 [extracellular] + pmet_HMR_2684_REV [cytosol] -> (11Z)-eicosenoyl-CoA [cytosol] + L-carnitine [cytosol] | several | - | CPT1C | -
(reversible) (No3) | 0.0057438 prot_Q92523 [extracellular] + pmet_HMR_2684_REV [cytosol] -> (11Z)-eicosenoyl-CoA [cytosol] + L-carnitine [cytosol] | several | - | CPT1B | -
(No2) | 0.0057438 prot_Q8TCG5 [extracellular] + pmet_HMR_2684 [cytosol] -> CoA [cytosol] + eicosenoylcarnitine(9) [cytosol] | several | - | CPT1C | -
(No3) | 0.0057438 prot_Q92523 [extracellular] + pmet_HMR_2684 [cytosol] -> CoA [cytosol] + eicosenoylcarnitine(9) [cytosol] | several | - | CPT1B | -
(reversible) (No2) | 0.0057438 prot_Q8TCG5 [extracellular] + pmet_HMR_2681_REV [cytosol] -> (13Z)-eicosenoyl-CoA [cytosol] + L-carnitine [cytosol] | several | - | CPT1C | -
(reversible) (No3) | 0.0057438 prot_Q92523 [extracellular] + pmet_HMR_2681_REV [cytosol] -> (13Z)-eicosenoyl-CoA [cytosol] + L-carnitine [cytosol] | several | - | CPT1B | -
(No2) | 0.0057438 prot_Q8TCG5 [extracellular] + pmet_HMR_2681 [cytosol] -> CoA [cytosol] + eicosenoylcarnitine(7) [cytosol] | several | - | CPT1C | -
(No3) | 0.0057438 prot_Q92523 [extracellular] + pmet_HMR_2681 [cytosol] -> CoA [cytosol] + eicosenoylcarnitine(7) [cytosol] | several | - | CPT1B | -
(reversible) (No2) | 0.0057438 prot_Q8TCG5 [extracellular] + pmet_HMR_2672_REV [cytosol] -> (6Z,9Z)-octadecadienoyl-CoA [cytosol] + L-carnitine [cytosol] | several | - | CPT1C | -
(reversible) (No3) | 0.0057438 prot_Q92523 [extracellular] + pmet_HMR_2672_REV [cytosol] -> (6Z,9Z)-octadecadienoyl-CoA [cytosol] + L-carnitine [cytosol] | several | - | CPT1B | -
(No2) | 0.0057438 prot_Q8TCG5 [extracellular] + pmet_HMR_2672 [cytosol] -> (6Z,9Z)-octadecadienoylcarnitine [cytosol] + CoA [cytosol] | several | - | CPT1C | -
(No3) | 0.0057438 prot_Q92523 [extracellular] + pmet_HMR_2672 [cytosol] -> (6Z,9Z)-octadecadienoylcarnitine [cytosol] + CoA [cytosol] | several | - | CPT1B | -
(reversible) (No2) | 0.0057438 prot_Q8TCG5 [extracellular] + pmet_HMR_2669_REV [cytosol] -> (7Z)-octadecenoyl-CoA [cytosol] + L-carnitine [cytosol] | several | - | CPT1C | -
(reversible) (No3) | 0.0057438 prot_Q92523 [extracellular] + pmet_HMR_2669_REV [cytosol] -> (7Z)-octadecenoyl-CoA [cytosol] + L-carnitine [cytosol] | several | - | CPT1B | -
(No2) | 0.0057438 prot_Q8TCG5 [extracellular] + pmet_HMR_2669 [cytosol] -> CoA [cytosol] + octadecenoylcarnitine(11) [cytosol] | several | - | CPT1C | -
(No3) | 0.0057438 prot_Q92523 [extracellular] + pmet_HMR_2669 [cytosol] -> CoA [cytosol] + octadecenoylcarnitine(11) [cytosol] | several | - | CPT1B | -
(reversible) (No2) | 0.0057438 prot_Q8TCG5 [extracellular] + pmet_HMR_2666_REV [cytosol] -> (9E)-octadecenoyl-CoA [cytosol] + L-carnitine [cytosol] | several | - | CPT1C | -
(reversible) (No3) | 0.0057438 prot_Q92523 [extracellular] + pmet_HMR_2666_REV [cytosol] -> (9E)-octadecenoyl-CoA [cytosol] + L-carnitine [cytosol] | several | - | CPT1B | -
(No2) | 0.0057438 prot_Q8TCG5 [extracellular] + pmet_HMR_2666 [cytosol] -> (9E)-octadecenoylcarnitine [cytosol] + CoA [cytosol] | several | - | CPT1C | -
(No3) | 0.0057438 prot_Q92523 [extracellular] + pmet_HMR_2666 [cytosol] -> (9E)-octadecenoylcarnitine [cytosol] + CoA [cytosol] | several | - | CPT1B | -
(reversible) (No2) | 0.0057438 prot_Q8TCG5 [extracellular] + pmet_HMR_2657_REV [cytosol] -> (13Z)-octadecenoyl-CoA [cytosol] + L-carnitine [cytosol] | several | - | CPT1C | -
(reversible) (No3) | 0.0057438 prot_Q92523 [extracellular] + pmet_HMR_2657_REV [cytosol] -> (13Z)-octadecenoyl-CoA [cytosol] + L-carnitine [cytosol] | several | - | CPT1B | -
(No2) | 0.0057438 prot_Q8TCG5 [extracellular] + pmet_HMR_2657 [cytosol] -> CoA [cytosol] + octadecenoylcarnitine(5) [cytosol] | several | - | CPT1C | -
(No3) | 0.0057438 prot_Q92523 [extracellular] + pmet_HMR_2657 [cytosol] -> CoA [cytosol] + octadecenoylcarnitine(5) [cytosol] | several | - | CPT1B | -
(reversible) (No2) | 0.0057438 prot_Q8TCG5 [extracellular] + pmet_HMR_2651_REV [cytosol] -> 9-heptadecenoyl-CoA [cytosol] + L-carnitine [cytosol] | several | - | CPT1C | -
(reversible) (No3) | 0.0057438 prot_Q92523 [extracellular] + pmet_HMR_2651_REV [cytosol] -> 9-heptadecenoyl-CoA [cytosol] + L-carnitine [cytosol] | several | - | CPT1B | -
(No2) | 0.0057438 prot_Q8TCG5 [extracellular] + pmet_HMR_2651 [cytosol] -> CoA [cytosol] + heptadecenoylcarnitine(8) [cytosol] | several | - | CPT1C | -
(No3) | 0.0057438 prot_Q92523 [extracellular] + pmet_HMR_2651 [cytosol] -> CoA [cytosol] + heptadecenoylcarnitine(8) [cytosol] | several | - | CPT1B | -
(reversible) (No2) | 0.0057438 prot_Q8TCG5 [extracellular] + pmet_HMR_2648_REV [cytosol] -> (10Z)-heptadecenoyl-CoA [cytosol] + L-carnitine [cytosol] | several | - | CPT1C | -
(reversible) (No3) | 0.0057438 prot_Q92523 [extracellular] + pmet_HMR_2648_REV [cytosol] -> (10Z)-heptadecenoyl-CoA [cytosol] + L-carnitine [cytosol] | several | - | CPT1B | -
(No2) | 0.0057438 prot_Q8TCG5 [extracellular] + pmet_HMR_2648 [cytosol] -> CoA [cytosol] + heptadecenoylcarnitine(7) [cytosol] | several | - | CPT1C | -
(No3) | 0.0057438 prot_Q92523 [extracellular] + pmet_HMR_2648 [cytosol] -> CoA [cytosol] + heptadecenoylcarnitine(7) [cytosol] | several | - | CPT1B | -
(reversible) (No2) | 0.0057438 prot_Q8TCG5 [extracellular] + pmet_HMR_2633_REV [cytosol] -> 7-hexadecenoyl-CoA [cytosol] + L-carnitine [cytosol] | several | - | CPT1C | -
(reversible) (No3) | 0.0057438 prot_Q92523 [extracellular] + pmet_HMR_2633_REV [cytosol] -> 7-hexadecenoyl-CoA [cytosol] + L-carnitine [cytosol] | several | - | CPT1B | -
(No2) | 0.0057438 prot_Q8TCG5 [extracellular] + pmet_HMR_2633 [cytosol] -> CoA [cytosol] + hexadecenoylcarnitine(9) [cytosol] | several | - | CPT1C | -
(No3) | 0.0057438 prot_Q92523 [extracellular] + pmet_HMR_2633 [cytosol] -> CoA [cytosol] + hexadecenoylcarnitine(9) [cytosol] | several | - | CPT1B | -
(reversible) (No2) | 0.0057438 prot_Q8TCG5 [extracellular] + pmet_HMR_2620_REV [cytosol] -> 5-tetradecenoyl-CoA [cytosol] + L-carnitine [cytosol] | several | - | CPT1C | -
(reversible) (No3) | 0.0057438 prot_Q92523 [extracellular] + pmet_HMR_2620_REV [cytosol] -> 5-tetradecenoyl-CoA [cytosol] + L-carnitine [cytosol] | several | - | CPT1B | -
(No2) | 0.0057438 prot_Q8TCG5 [extracellular] + pmet_HMR_2620 [cytosol] -> CoA [cytosol] + tetradecenoylcarnitine(9) [cytosol] | several | - | CPT1C | -
(No3) | 0.0057438 prot_Q92523 [extracellular] + pmet_HMR_2620 [cytosol] -> CoA [cytosol] + tetradecenoylcarnitine(9) [cytosol] | several | - | CPT1B | -
(reversible) (No2) | 0.0057438 prot_Q8TCG5 [extracellular] + pmet_HMR_2614_REV [cytosol] -> (7Z)-tetradecenoyl-CoA [cytosol] + L-carnitine [cytosol] | several | - | CPT1C | -
(reversible) (No3) | 0.0057438 prot_Q92523 [extracellular] + pmet_HMR_2614_REV [cytosol] -> (7Z)-tetradecenoyl-CoA [cytosol] + L-carnitine [cytosol] | several | - | CPT1B | -
(No2) | 0.0057438 prot_Q8TCG5 [extracellular] + pmet_HMR_2614 [cytosol] -> CoA [cytosol] + tetradecenoylcarnitine(7) [cytosol] | several | - | CPT1C | -
(No3) | 0.0057438 prot_Q92523 [extracellular] + pmet_HMR_2614 [cytosol] -> CoA [cytosol] + tetradecenoylcarnitine(7) [cytosol] | several | - | CPT1B | -
(reversible) (No2) | 0.0057438 prot_Q8TCG5 [extracellular] + pmet_HMR_2611_REV [cytosol] -> (9E)-tetradecenoyl-CoA [cytosol] + L-carnitine [cytosol] | several | - | CPT1C | -
(reversible) (No3) | 0.0057438 prot_Q92523 [extracellular] + pmet_HMR_2611_REV [cytosol] -> (9E)-tetradecenoyl-CoA [cytosol] + L-carnitine [cytosol] | several | - | CPT1B | -
(No2) | 0.0057438 prot_Q8TCG5 [extracellular] + pmet_HMR_2611 [cytosol] -> CoA [cytosol] + tetradecenoylcarnitine(5) [cytosol] | several | - | CPT1C | -
(No3) | 0.0057438 prot_Q92523 [extracellular] + pmet_HMR_2611 [cytosol] -> CoA [cytosol] + tetradecenoylcarnitine(5) [cytosol] | several | - | CPT1B | -
(reversible) (No2) | 0.0057438 prot_Q8TCG5 [extracellular] + pmet_HMR_0159_REV [cytosol] -> butyryl-CoA [cytosol] + L-carnitine [cytosol] | several | - | CPT1C | -
(reversible) (No3) | 0.0057438 prot_Q92523 [extracellular] + pmet_HMR_0159_REV [cytosol] -> butyryl-CoA [cytosol] + L-carnitine [cytosol] | several | - | CPT1B | -
(No2) | pmet_HMR_0159 [cytosol] + 0.0057438 prot_Q8TCG5 [extracellular] -> CoA [cytosol] + O-butanoylcarnitine [cytosol] | several | - | CPT1C | -
(No3) | pmet_HMR_0159 [cytosol] + 0.0057438 prot_Q92523 [extracellular] -> CoA [cytosol] + O-butanoylcarnitine [cytosol] | several | - | CPT1B | -

Subsystem: Carnitine shuttle (cytosolic)